Achromobacter xylosoxidans GCA_001299295.1 (cristalzucsd/Achromobacter_xylosoxidans): Glycine and Serine Metabolism
Organism: Achromobacter xylosoxidans
18 reactions and 31 genes.
The model file names no subsystems; reactions are grouped by the subsystem or pathway that their identifiers have in BiGG, VMH, KEGG or MetaCyc, so a group may be only a fragment of its pathway.

- L-Threonine + Nicotinamide adenine dinucleotide → H+ + L-2-Amino-3-oxobutanoate + Nicotinamide adenine dinucleotide - reduced in the cytoplasm. L-threonine dehydrogenase (EC 1.1.1.103), encoded by G_CUJ01139__46__1. Rhea 13161, 13164; KEGG R01465; MetaNetX MNXR103402.
- Acetyl-CoA + Glycine ⇌ L-2-Amino-3-oxobutanoate + Coenzyme A in the cytoplasm. Glycine C-acetyltransferase (EC 2.3.1.29, 2.3.1.37), encoded by G_CUJ78395__46__1. Rhea 20736, 20737; KEGG R00371; MetaNetX MNXR100313.
- ATP + (R)-Glycerate → D-Glycerate 2-phosphate + H+ + ADP in the cytoplasm. Glycerate kinase (EC 2.7.1.31, 2.7.1.165), encoded by G_CUJ77794__46__1. Rhea 27380, 27378; KEGG R08572; MetaNetX MNXR100329.
- Nicotinamide adenine dinucleotide + (S)-2-Hydroxyglutarate ⇌ 2-Oxoglutarate + H+ + Nicotinamide adenine dinucleotide - reduced in the cytoplasm. (S)-alpha-hydroxyglutarate dehydrogenase (EC 1.1.1.272, 1.1.1.399), encoded by G_CUJ68924__46__1. MetaNetX MNXR95630.
- Nicotinamide adenine dinucleotide + (R)-2-Hydroxyglutarate ⇌ 2-Oxoglutarate + H+ + Nicotinamide adenine dinucleotide - reduced in the cytoplasm. (R)-alpha-hydroxyglutarate dehydrogenase, encoded by G_CUJ68924__46__1.
- H2O + O-Phospho-L-serine → L-Serine + Phosphate in the periplasm. Phospho-L-serine phosphatase (periplasmic) (EC 3.1.3.3), encoded by G_CUI54749__46__1 or G_CUI68651__46__1 or G_CUI43941__46__1. Rhea 21208, 21211; KEGG R00582; MetaNetX MNXR103260.
- O2 + N-Methyltryptophan + H2O → Formaldehyde + L-Tryptophan + Hydrogen peroxide in the cytoplasm. N-methyltryptophan oxidase (EC 1.5.3.2), encoded by G_CUJ41500__46__1 or G_CUJ41915__46__1 or G_CUI77502__46__1 or G_CUI37536__46__1. Rhea 28009, 28008; MetaNetX MNXR101761.
- 3-Phospho-D-glycerate + Nicotinamide adenine dinucleotide → H+ + Nicotinamide adenine dinucleotide - reduced + 3-Phosphohydroxypyruvate in the cytoplasm. Phosphoglycerate dehydrogenase (EC 1.1.1.95), encoded by G_CUJ41863__46__1 or G_CUJ66695__46__1 or G_CUJ68716__46__1 or G_CUJ68924__46__1 or G_CUJ50021__46__1 or G_CUJ79163__46__1 or G_CUI39791__46__1 or G_CUJ11471__46__1 or G_CUJ25263__46__1 or G_CUJ27265__46__1. Rhea 12644, 12643; KEGG R01513; MetaNetX MNXR102527.
- L-Glutamate + 3-Phosphohydroxypyruvate → 2-Oxoglutarate + O-Phospho-L-serine in the cytoplasm. Phosphoserine transaminase (EC 2.6.1.52), encoded by G_CUI75383__46__1. Rhea 14331, 14329; KEGG R04173; MetaNetX MNXR103225.
- O-Phospho-L-serine + H2O → L-Serine + Phosphate in the cytoplasm. Phosphoserine phosphatase (L-serine) (EC 3.1.3.3), encoded by G_CUI54749__46__1 or G_CUI68651__46__1 or G_CUI43941__46__1. Rhea 21208, 21211; KEGG R00582; MetaNetX MNXR103260.
- L-Serine → Ammonium + Pyruvate in the cytoplasm. L-serine deaminase (EC 4.3.1.15, 4.3.1.19, 4.3.1.17), encoded by G_CUI63717__46__1 or G_CUI77281__46__1. Rhea 19170, 19169; KEGG R00220, R00223; MetaNetX MNXR104339.
- L-Serine + 5,6,7,8-Tetrahydrofolate ⇌ 5,10-Methylenetetrahydrofolate + H2O + Glycine in the cytoplasm. Glycine hydroxymethyltransferase, reversible (EC 2.1.2.1), encoded by G_CUJ52012__46__1 or G_CUJ52012__46__1. Rhea 15481, 15483; KEGG R00945; MetaNetX MNXR100142.
- 4-Hydroxy-L-threonine ⇌ Glycine + Glycolaldehyde in the cytoplasm. 4-hydroxy-L-threonine aldolase, encoded by G_CUI71959__46__1.
- L-Serine + Nicotinamide adenine dinucleotide phosphate ⇌ H+ + 2-Aminomalonate semialdehyde + Nicotinamide adenine dinucleotide phosphate - reduced in the cytoplasm. L-serine dehydrogenase (EC 1.1.1.276), encoded by G_CUJ01909__46__1. Rhea 21596, 21599; KEGG R06126; MetaNetX MNXR101242.
- Nicotinamide adenine dinucleotide phosphate + D-Serine ⇌ H+ + 2-Aminomalonate semialdehyde + Nicotinamide adenine dinucleotide phosphate - reduced in the cytoplasm. D-serine dehydrogenase, encoded by G_CUJ68004__46__1. Rhea 30107, 30109; MetaNetX MNXR97797.
- D-Serine → Ammonium + Pyruvate in the cytoplasm. D-serine deaminase (EC 4.3.1.18), encoded by G_CUI62219__46__1. Rhea 13980, 13979; KEGG R00221; MetaNetX MNXR104338.
- O2 + (S)-2-Hydroxyglutarate → 2-Oxoglutarate + Hydrogen peroxide in the cytoplasm. S-2-hydroxyglutarate oxidase, encoded by G_CUI56264__46__1.
- O2 + H2O + Sarcosine → Formaldehyde + Glycine + Hydrogen peroxide in the cytoplasm. Sarcosine oxidase (EC 1.5.3.1), encoded by G_CUJ41528__46__1 or G_CUJ41943__46__1. Rhea 13315, 13314; KEGG R00610; MetaNetX MNXR104272.